Chloroalkane and chloroalkene degradation in Microcystis aeruginosa
Subsystem of Microcystis_aeruginosa_SPC_777_net_KBase_model (jackmeersman/ComputationalBiologyResearch), a genome-scale metabolic model of Microcystis aeruginosa. It holds 3 reactions and 5 genes.
The model file names no subsystems; reactions are grouped by the subsystem or pathway that their identifiers have in BiGG, VMH, KEGG or MetaCyc, so a group may be only a fragment of its pathway.

1. trans-3-Chloro-2-propene-1-ol:NAD+ oxidoreductase (rxn14054_c0), EC 1.1.1.1
   NAD + trans-3-Chloro-2-propene-1-ol ⇌ NADH + H+ + 3-Chloroallyl aldehyde  (cytosol_0)
   Genes: kb|g.32213.CDS.2095 or kb|g.32213.CDS.5282

2. cis-3-Chloro-2-propene-1-ol:NAD+ oxidoreductase (rxn14089_c0), EC 1.1.1.1
   NAD + cis-3-Chloro-2-propene-1-ol ⇌ NADH + H+ + cis-3-Chloroallyl aldehyde  (cytosol_0)
   Genes: kb|g.32213.CDS.5282 or kb|g.32213.CDS.2095

3. dichloromethane chloride lyase adding H2O chloride hydrolysing formaldehyde forming (rxn00428_c0), EC 4.5.1.3
   H2O + Dichloromethane ⇌ Formaldehyde + 2 H+ + 2 Cl-  (cytosol_0)
   Genes: kb|g.32213.CDS.4205 or kb|g.32213.CDS.1048 or kb|g.32213.CDS.3956